AGORA2 Escherichia coli E24377A: Pentose and glucuronate interconversions
Organism: Escherichia coli E24377A
32 reactions and 51 genes.

- 2-Dehydro-3-deoxy-L-pentonate ⇌ glycolaldehyde + Pyruvate in the cytosol. 2-dehydro-3-deoxy-D-pentonate aldolase, encoded by WP_001198699.1.
- 2-Dehydro-3-deoxy-D-fuconate ⇌ (R)-lactaldehyde + Pyruvate in the cytosol. 2-Dehydro-3-deoxy-D-fuconate glycolaldehyde, encoded by WP_001198699.1.
- H+ + (R)-lactaldehyde + NADH ⇌ (R)-propane-1,2-diol + NAD+ in the cytosol. lacaldehyde reductase (R-propane-1,2-diol forming) (EC 1.1.1.77), encoded by WP_000013588.1 or ECE24377A_RS17160. MetaNetX MNXR30684.
- H+ + (R)-lactaldehyde + NADPH ⇌ (R)-propane-1,2-diol + NADP+ in the cytosol. Lacaldehyde reductase (R-propane-1,2-diol forming), NADPH (EC 1.1.1.21), encoded by ECE24377A_RS13095 or WP_001058807.1. MetaNetX MNXR15079.
- D-ribulose 5-phosphate(2-) ⇌ D-Arabinose 5-phosphate in the cytosol. arabinose-5-phosphate isomerase (EC 5.3.1.13), encoded by ECE24377A_RS19965 or ECE24377A_RS17460. MetaNetX MNXR300.
- D-Arabinose + ATP ⇌ ADP + D-Arabinose 5-phosphate + H+ in the cytosol. ATP:D-arabinose 5-phosphotransferase, encoded by ECE24377A_RS22510. MetaNetX MNXR8073.
- L-arabinitol + NAD+ ⇌ L-arabinose + H+ + NADH in the cytosol. L-Arabitol:NAD+ 1-oxidoreductase, encoded by WP_001058807.1.
- L-arabinitol + NADP+ ⇌ L-arabinose + H+ + NADPH in the cytosol. L-arabinitol:NADP oxidoreductase (EC 1.1.1.21), encoded by WP_001058807.1. MetaNetX MNXR757.
- L-arabinose ⇌ L-Ribulose in the cytosol. L-arabinose isomerase (EC 5.3.1.4), encoded by (ECE24377A_RS01950 or WP_000151734.1) or (WP_001170662.1 or ECE24377A_RS10670 or ECE24377A_RS13330). MetaNetX MNXR5440.
- D-Altronate → 2-Dehydro-3-deoxy-D-gluconate + H2O in the cytosol. altronate hydrolase (EC 4.2.1.7), encoded by WP_001199376.1 or ECE24377A_RS19415. MetaNetX MNXR686.
- 2-Dehydro-3-deoxy-D-gluconate + ATP → 2-Dehydro-3-deoxy-D-gluconate 6-phosphate + ADP + H+ in the cytosol. 2-dehydro-3-deoxygluconokinase (EC 2.7.1.178, 2.7.1.45), encoded by ECE24377A_RS21580.
- 2-Dehydro-3-deoxy-D-gluconate + NAD+ ⇌ 2,5-Diketo-3-deoxy-D-gluconate + H+ + NADH in the cytosol. 2-deoxy-D-gluconate 3-dehydrogenase, encoded by ECE24377A_RS17455 or WP_000603526.1.
- 2-Deoxy-D-gluconate + NAD+ ⇌ 3-Dehydro-2-deoxy-D-gluconate + H+ + NADH in the cytosol. 2-deoxy-D-gluconate 3-dehydrogenase, encoded by WP_000603526.1 or ECE24377A_RS17455.
- D-ribose ⇌ D-ribulose in the cytosol. D ribose aldose ketose isomerase, encoded by ECE24377A_RS08890. MetaNetX MNXR71594.
- L-Galactono-1,4-lactone + O2 ⇌ L-ascorbate + Hydrogen peroxide + H+ in the cytosol. L-Galactono-1,4-lactone:oxygen 3-oxidoreductase, encoded by WP_000853970.1.
- gamma-D-Galactonolactone + H2O ⇌ D-Galactonate + H+ in the cytosol. D-Galactono-1,4-lactone hydroxyacylhydrolase, encoded by WP_000635545.1.
- ATP + D-Galacturonate ⇌ ADP + D-Galacturonate 1-phosphate in the cytosol. ATP:D-galacturonate 1-phosphotransferase, encoded by WP_001295424.1.
- D-glucuronate ⇌ D-Fructuronate in the cytosol. glucuronate isomerase (D-glucuronate) (EC 5.3.1.12), encoded by WP_000187442.1 or ECE24377A_RS19420. MetaNetX MNXR2849.
- D-Mannonate + NAD+ ⇌ D-Fructuronate + H+ + NADH in the cytosol. Mannonate oxidoreductase (EC 1.1.1.57), encoded by (WP_000527797.1 or ECE24377A_RS26030 or WP_000848222.1 or ECE24377A_RS10315) or WP_000208224.1. MetaNetX MNXR3421.
- D-Galacturonate ⇌ D-Tagaturonate in the cytosol. glucuronate isomerase (D-galacturonate) (EC 5.3.1.12), encoded by ECE24377A_RS19420 or WP_000187442.1. MetaNetX MNXR84894.
- D-Altronate + NAD+ ⇌ H+ + NADH + D-Tagaturonate in the cytosol. tagaturonate reductase (EC 1.1.1.58), encoded by WP_000854624.1 or ECE24377A_RS10170. MetaNetX MNXR4977.
- 3-keto-L-gulonate-6-phosphate + H+ → CO2 + L-Xylulose 5-phosphate in the cytosol. 3-keto-L-gulonate 6-phosphate decarboxylase (EC 4.1.1.85), encoded by ECE24377A_RS25200. MetaNetX MNXR3177.
- L-Ribulose 5-phosphate ⇌ L-Xylulose 5-phosphate in the cytosol. L-ribulose-5-phosphate 3-epimerase (EC 5.1.3.22, 5.-.-.-), encoded by 331111.12.4101_38.peg or 331111.12.4960_37.peg. MetaNetX MNXR5347.
- D-Mannonate → 2-Dehydro-3-deoxy-D-gluconate + H2O in the cytosol. D-mannonate hydrolyase (EC 4.2.1.8), encoded by WP_000438582.1 or ECE24377A_RS26025. MetaNetX MNXR3617.
- ATP + D-ribulose 5-phosphate(2-) ⇌ ADP + H+ + D-Ribulose 1,5-bisphosphate in the cytosol. ATP:D-ribulose-5-phosphate 1-phosphotransferase (EC 2.7.1.19), encoded by WP_001274680.1 or ECE24377A_RS26350. MetaNetX MNXR8268.
- L-Ribulose 5-phosphate ⇌ D-xylulose 5-phosphate(2-) in the cytosol. L-ribulose-phosphate 4-epimerase (EC 5.1.3.4), encoded by WP_000893117.1 or WP_000888668.1 or ECE24377A_RS01945. MetaNetX MNXR4588.
- ATP + L-xylulose ⇌ ADP + H+ + L-Xylulose 1-phosphate in the cytosol. Rhamnulokinase (EC 2.7.1.5), encoded by WP_000144052.1 or ECE24377A_RS23640. MetaNetX MNXR73818.
- UDPglucose ⇌ H2O + UDP-4-dehydro-6-deoxy-D-glucose in the cytosol. UDP-glucose 4,6-hydro-lyase (UDP-4-dehydro-6-deoxy-D-glucose-forming), encoded by ECE24377A_RS26025 or WP_000438582.1.
- H2O + 2 NAD+ + UDPglucose ⇌ 3 H+ + 2 NADH + UDP-D-glucuronate in the cytosol. UDPglucoseNAD+ oxidoreductase (EC 1.1.1.22), encoded by ECE24377A_RS13225 or ECE24377A_RS13255 or WP_000704849.1. MetaNetX MNXR70030.
- aldehydo-D-xylose ⇌ D-xylulose in the cytosol. xylose isomerase (EC 5.3.1.5), encoded by (WP_001149581.1 or ECE24377A_RS21810) or (ECE24377A_RS24315 or WP_000790009.1). MetaNetX MNXR93714.
- 3-dehydro-L-gulonate + NADP+ ⇌ (4R,5S)-4,5,6-trihydroxy-2,3-dioxohexanoate + H+ + NADPH in the cytosol. 3-Dehydro-L-gulonate:NAD+ 2-oxidoreductase (EC 1.1.1.130), encoded by ECE24377A_RS21865 or ECE24377A_RS21865. MetaNetX MNXR5409.
- (4R,5S)-4,5,6-trihydroxy-2,3-dioxohexanoate + H+ + NADH → 3-dehydro-L-gulonate + NAD+ in the cytosol. 2,3 dioxo-L-gulonate reductase (EC 1.1.1.-), encoded by ECE24377A_RS21865 or ECE24377A_RS21865. MetaNetX MNXR1722.

Genes: WP_001198699.1, ECE24377A_RS21865, ECE24377A_RS19965, ECE24377A_RS17460, WP_001058807.1, WP_001199376.1, ECE24377A_RS19415, ECE24377A_RS22510, ECE24377A_RS01950, WP_000151734.1, WP_001170662.1, ECE24377A_RS10670, ECE24377A_RS13330, ECE24377A_RS21580, ECE24377A_RS17455, WP_000603526.1, ECE24377A_RS08890, WP_000853970.1, WP_000635545.1, WP_001295424.1, WP_000187442.1, ECE24377A_RS19420, ECE24377A_RS25200, WP_000013588.1, ECE24377A_RS17160, ECE24377A_RS13095, WP_000527797.1, ECE24377A_RS26030, WP_000848222.1, ECE24377A_RS10315, WP_000208224.1, WP_000438582.1, ECE24377A_RS26025, WP_001274680.1, ECE24377A_RS26350, 331111.12.4101_38.peg, 331111.12.4960_37.peg, WP_000893117.1, WP_000888668.1, ECE24377A_RS01945, WP_000144052.1, ECE24377A_RS23640, WP_000854624.1, ECE24377A_RS10170, ECE24377A_RS13225, ECE24377A_RS13255, WP_000704849.1, WP_001149581.1, ECE24377A_RS21810, ECE24377A_RS24315, WP_000790009.1